A KEGG organism pathway
Organism: Listeria monocytogenes SLCC2755 (serotype 1/2b) (Prokaryotes > Bacteria > Bacilli > Listeria)
Projected from a reference pathway through KEGG orthologs, so not all of it need apply to this organism.

Reactions:
- D-Glucose 1-phosphate => dTDP-glucose. dTTP + D-Glucose 1-phosphate <=> Diphosphate + dTDP-glucose (R02328, EC 2.7.7.24). Catalysed by glucose-1-phosphate thymidylyltransferase: rfbA (LMOSLCC2755_1079).
- dTDP-glucose => dTDP-4-oxo-6-deoxy-D-glucose. dTDP-glucose <=> dTDP-4-oxo-6-deoxy-D-glucose + H2O (R06513, EC 4.2.1.46). Catalysed by dTDP-glucose 4,6-dehydratase: rfbB (LMOSLCC2755_1081).

The pathway described above: Acarbose and validamycin biosynthesis - Listeria monocytogenes SLCC2755 (serotype 1/2b)
KEGG pathway lmw00525
Class: Metabolism > Biosynthesis of other secondary metabolites
